Lysine biosynthesis in an organism or community that the file does not name
Subsystem of P3_B5 (Mvgnu/glyclact), a genome-scale metabolic model of an organism or community that the file does not name. It holds 3 reactions and 3 genes.
The model file names no subsystems; reactions are grouped by the subsystem or pathway that their identifiers have in BiGG, VMH, KEGG or MetaCyc, so a group may be only a fragment of its pathway.

- Acetyl-CoA + H2O + 2,3,4,5-Tetrahydrodipicolinate <-> CoA + N-Acetyl-L-2-amino-6-oxopimelate in the cytosol. L-2,3,4,5-tetrahydrodipicolinate N2-acetyltransferase (EC 2.3.1.-, 2.3.1.89), encoded by LMKPPEFF_03543.
- L-Glutamate + N-Acetyl-L-2-amino-6-oxopimelate <-> 2-Oxoglutarate + N6-Acetyl-LL-2,6-diaminoheptanedioate in the cytosol. E N-acetyl-L,L-diaminopimelate aminotransferase (EC 2.6.1.-), encoded by LMKPPEFF_02649.
- H2O + N6-Acetyl-LL-2,6-diaminoheptanedioate <-> LL-2,6-Diaminoheptanedioate + Acetate in the cytosol. N-acetyl-L,L-diaminopimelate deacetylase (EC 3.5.1.47), encoded by LMKPPEFF_04653.